One subsystem of EMBL GEMs Dehalobacterium formicoaceticum DMC, a genome-scale metabolic model of Dehalobacterium formicoaceticum DMC: 3 reactions and 3 genes.
The model file names no subsystems; reactions are grouped by the subsystem or pathway that their identifiers have in BiGG, VMH, KEGG or MetaCyc, so a group may be only a fragment of its pathway.

1. DCMP deaminase, EC 3.5.4.12
   DCMP + H+ + H2O <=> DUMP + Ammonium  (cytosol)
   Genes: WP_089609287.1

2. Pyrimidine-nucleoside phosphorylase (cytosine), EC 2.4.2.2
   Cytosine + Alpha-D-Ribose 1-phosphate => Cytidine + Phosphate  (cytosol)
   Genes: WP_089611098.1

3. Uridine kinase (ITP:Uridine), EC 2.7.1.48
   ITP + Uridine => H+ + IDP + UMP  (cytosol)
   Genes: WP_089612141.1

Genes: WP_089609287.1, WP_089611098.1, WP_089612141.1

Subsystem: Pyrimidine metabolism